272634.6 (emmamglass/PATHGENN): Drug metabolism - other enzymes
Organism: Mycoplasmoides pneumoniae M129
8 reactions and 6 genes.
The model file names no subsystems; reactions are grouped by the subsystem or pathway that their identifiers have in BiGG, VMH, KEGG or MetaCyc, so a group may be only a fragment of its pathway.
The model names genes by KEGG entries, such as mpn:MPN672. These are probably homologs, not this organism's own genes.

1. 6-Methylthiopurine 5'-Monophosphate Ribonucleotide:Diphosphate Phospho-D-Ribosyltransferase, EC 2.4.2.8
   6-Methylmercaptopurine + PRPP <=> 6-Methylthioinosine-5'-monophosphate + PPi + H+  (cytosol)
   Genes: mpn:MPN672

2. 6-Thioinosine 5'-Monophosphate:Diphosphate Phospho-D-Ribosyltransferase, EC 2.4.2.8
   Mercaptopurine + PRPP <=> 6-Thioinosine 5'-monophosphate + PPi + H+  (cytosol)
   Genes: mpn:MPN672

3. 6-Thioguanosine Monophosphate:Diphosphate Phospho-D-Ribosyltransferase, EC 2.4.2.8
   Thioguanine + PRPP <=> 6-Thioguanosine monophosphate + PPi + H+  (cytosol)
   Genes: mpn:MPN672

4. ATP:5-fluorouridine 5'-phosphotransferase, EC 2.7.1.48
   5-Fluorouridine + ATP <=> 5-Fluorouridine monophosphate + ADP + H+  (cytosol)
   Genes: mpn:MPN561

5. 5'-deoxy-5-fluorouridine:phosphate deoxy-alpha-D-ribosyltransferase, EC 2.4.2.4
   5-FU + 5-Deoxyribose-1-phosphate => Doxifluridine + Phosphate  (cytosol)
   Genes: mpn:MPN064

6. 5'-deoxy-5-fluorocytidine aminohydrolase, EC 3.5.4.5
   5'-Deoxy-5-fluorocytidine + H2O + H+ <=> Doxifluridine + NH3  (cytosol)
   Genes: mpn:MPN065

7. 5-fluorodeoxyuridine:phosphate deoxy-alpha-D-ribosyltransferase, EC 2.4.2.4
   deoxyribose-1-phosphate + 5-FU => Floxuridine + Phosphate  (cytosol)
   Genes: mpn:MPN064

8. ATP:5-fluorodeoxyuridine 5'-phosphotransferase, EC 2.7.1.21
   ATP + Floxuridine <=> 5-Fluorodeoxyuridine monophosphate + ADP + H+  (cytosol)
   Genes: mpm:MPNA0440 or mpn:MPN044